A KEGG organism pathway
Organism: Escherichia coli O104:H4 2009EL-2050 (EAEC) (Prokaryotes > Bacteria > Enterobacteria > Escherichia) (part 6 of 10)
The steps and any description are KEGG's general ones. This genome's genes are matched to them by orthology.

[Reaction sequence 88]
(14) D-Ribulose 5-phosphate <=> D-Ribulose 1,5-bisphosphate. ATP + D-Ribulose 5-phosphate <=> ADP + D-Ribulose 1,5-bisphosphate (R01523, EC 2.7.1.19). Catalysed by phosphoribulokinase: O3M_02335.

[Reaction sequence 89 (genes listed for only part of it)]
(1) Acetyl-CoA <=> Pyruvate. Reaction R01196 (O3M_13560), as in the alternative to steps 1-3 of reaction sequence 64. Alternatively: Reaction R10866 (O3M_13560), as in the alternative to steps 1-3 of reaction sequence 64.
(2) Pyruvate <=> Phosphoenolpyruvate. ATP + Pyruvate + H2O <=> AMP + Phosphoenolpyruvate + Orthophosphate (R00199, EC 2.7.9.2). Catalysed by pyruvate, water dikinase: O3M_11685.
(3) Phosphoenolpyruvate <=> Oxaloacetate. Orthophosphate + Oxaloacetate <=> H2O + Phosphoenolpyruvate + CO2 (R00345, EC 4.1.1.31). Catalysed by phosphoenolpyruvate carboxylase: O3M_23970.
(4) Oxaloacetate <=> (S)-Malate. Reaction R00342 (O3M_02830), as in step 10 of reaction sequence 4.
(5) (S)-Malate <=> Fumarate. Reaction R01082 (O3M_11825, O3M_12140, O3M_23185, fumC, O3M_04845), as in step 9 of reaction sequence 4.
(6) Fumarate <=> Succinate. Reaction R02164 (sdhA, sdhB, sdhC, sdhD, O3M_22765, O3M_22770, O3M_22775, O3M_22780), as in step 8 of reaction sequence 4.
(7) Succinate <=> Succinyl-CoA. Reaction R00405 (O3M_17980, sucC), as in step 7 of reaction sequence 4.
(8) Succinyl-CoA <=> 2-Oxoglutarate. Reaction R01197. No gene is listed for this step.
(9) 2-Oxoglutarate <=> Isocitrate. Reaction R00267 (O3M_14855), as in step 3 of reaction sequence 4.
(10) Isocitrate <=> cis-Aconitate. Reaction R01900 (O3M_13935, O3M_17795, O3M_20875), as in step 2 of reaction sequence 4.
(11) cis-Aconitate <=> Citrate. Reaction R01325 (O3M_13935, O3M_17795, O3M_20875), as in step 2 of reaction sequence 4.
(12) Citrate <=> (3S)-Citryl-CoA. Reaction R01322. No gene is listed for this step.
(13) (3S)-Citryl-CoA <=> Oxaloacetate + Acetyl-CoA. Reaction R00354. No gene is listed for this step.

[Reaction sequence 90 (genes listed for only part of it)]
(1) Cob(II)yrinate a,c diamide <=> Adenosyl cobyrinate a,c diamide. 2 ATP + 2 Cob(II)yrinate a,c diamide + [Reduced NADPH---hemoprotein reductase] <=> 2 Triphosphate + 2 Adenosyl cobyrinate a,c diamide + [Oxidized NADPH---hemoprotein reductase] (R12184, EC 2.5.1.17). Catalysed by cob(I)alamin adenosyltransferase: O3M_13980.
(2) Adenosyl cobyrinate a,c diamide <=> Adenosyl cobyrinate hexaamide. Reaction R05225. No gene is listed for this step.
(3) Adenosyl cobyrinate hexaamide <=> Adenosyl cobinamide. Reaction R07302. No gene is listed for this step.
(4) Adenosyl cobinamide <=> Adenosyl cobinamide phosphate. Adenosyl cobinamide + ATP <=> Adenosyl cobinamide phosphate + ADP (R05221, EC 2.7.1.156). Catalysed by adenosylcobinamide kinase / adenosylcobinamide-phosphate guanylyltransferase: cobU (O3M_09570). Alternatively: Adenosyl cobinamide + GTP <=> Adenosyl cobinamide phosphate + GDP (R06558, EC 2.7.1.156). Catalysed by adenosylcobinamide kinase / adenosylcobinamide-phosphate guanylyltransferase: cobU.
(5) Adenosyl cobinamide phosphate <=> Adenosine-GDP-cobinamide. Adenosyl cobinamide phosphate + GTP <=> Adenosine-GDP-cobinamide + Diphosphate (R05222, EC 2.7.7.62). Catalysed by adenosylcobinamide kinase / adenosylcobinamide-phosphate guanylyltransferase: cobU.
(6) New starting compound: Dimethylbenzimidazole <=> N1-(5-Phospho-alpha-D-ribosyl)-5,6-dimethylbenzimidazole. Nicotinate D-ribonucleotide + Dimethylbenzimidazole <=> Nicotinate + N1-(5-Phospho-alpha-D-ribosyl)-5,6-dimethylbenzimidazole + H+ (R04148, EC 2.4.2.21). Catalysed by nicotinate-nucleotide--dimethylbenzimidazole phosphoribosyltransferase: cobT (O3M_09580).
(7) N1-(5-Phospho-alpha-D-ribosyl)-5,6-dimethylbenzimidazole <=> alpha-Ribazole. N1-(5-Phospho-alpha-D-ribosyl)-5,6-dimethylbenzimidazole + H2O <=> alpha-Ribazole + Orthophosphate (R04594, EC 3.1.3.73). Catalysed by alpha-ribazole phosphatase: O3M_18380.
(8) Adenosine-GDP-cobinamide + alpha-Ribazole <=> Cobamide coenzyme. Cobamide coenzyme + GMP <=> Adenosine-GDP-cobinamide + alpha-Ribazole (R05223, EC 2.7.8.26). Catalysed by adenosylcobinamide-GDP ribazoletransferase: cobS (O3M_09575).

[Reaction sequence 91 (genes listed for only part of it)]
(1) Uracil <=> 5,6-Dihydrouracil. 5,6-Dihydrouracil + NAD+ <=> Uracil + NADH + H+ (R00977, EC 1.3.1.1). Catalysed by dihydropyrimidine dehydrogenase (NAD+) subunit PreT: O3M_08665; dihydropyrimidine dehydrogenase (NAD+) subunit PreA: O3M_08660.
(2) 5,6-Dihydrouracil <=> 3-Ureidopropionate. 5,6-Dihydrouracil + H2O <=> 3-Ureidopropionate (R02269, EC 3.5.2.2). Catalysed by dihydropyrimidinase: O3M_05145.
(3) 3-Ureidopropionate <=> beta-Alanine. Reaction R00905. No gene is listed for this step.
(4) New starting compound: Thymine <=> (R)-5,6-Dihydrothymine. (R)-5,6-Dihydrothymine + NAD+ <=> Thymine + NADH + H+ (R11026, EC 1.3.1.1). Catalysed by dihydropyrimidine dehydrogenase (NAD+) subunit PreT: O3M_08665; dihydropyrimidine dehydrogenase (NAD+) subunit PreA: O3M_08660.
(5) (R)-5,6-Dihydrothymine <=> (R)-3-Ureidoisobutyrate. (R)-5,6-Dihydrothymine + H2O <=> (R)-3-Ureidoisobutyrate (R03055, EC 3.5.2.2). Catalysed by dihydropyrimidinase: O3M_05145.
(6) (R)-3-Ureidoisobutyrate <=> (R)-3-Amino-2-methylpropanoate. Reaction R04666. No gene is listed for this step.

[Reaction sequence 92 (genes listed for only part of it)]
(1) Tetrahydrofolate <=> 5,10-Methylenetetrahydrofolate. 5,10-Methylenetetrahydrofolate + Glycine + H2O <=> Tetrahydrofolate + L-Serine (R00945, EC 2.1.2.1). Catalysed by glycine hydroxymethyltransferase: glyA (O3M_06705).
(2) 5,10-Methylenetetrahydrofolate <=> 5,10-Methenyltetrahydrofolate. 5,10-Methylenetetrahydrofolate + NADP+ <=> 5,10-Methenyltetrahydrofolate + NADPH (R01220, EC 1.5.1.5). Catalysed by methylenetetrahydrofolate dehydrogenase (NADP+) / methenyltetrahydrofolate cyclohydrolase: O3M_18830.
(3) 5,10-Methenyltetrahydrofolate <=> 10-Formyltetrahydrofolate. 5,10-Methenyltetrahydrofolate + H2O <=> 10-Formyltetrahydrofolate + H+ (R01655, EC 3.5.4.9). Catalysed by methylenetetrahydrofolate dehydrogenase (NADP+) / methenyltetrahydrofolate cyclohydrolase: O3M_18830.
(4) 10-Formyltetrahydrofolate <=> Tetrahydrofolate. Reaction R00943. No gene is listed for this step.

[Reaction sequence 93 (genes listed for only part of it)]
(1) Pyruvate <=> (R)-2-Methylmalate. Reaction R07399. No gene is listed for this step.
(2) (R)-2-Methylmalate <=> 2-Methylmaleate. (R)-2-Methylmalate <=> 2-Methylmaleate + H2O (R03896, EC 4.2.1.35). Catalysed by 3-isopropylmalate/(R)-2-methylmalate dehydratase large subunit: O3M_21090; 3-isopropylmalate/(R)-2-methylmalate dehydratase small subunit: leuD.
(3) 2-Methylmaleate <=> D-erythro-3-Methylmalate. 2-Methylmaleate + H2O <=> D-erythro-3-Methylmalate (R03898, EC 4.2.1.35). Catalysed by 3-isopropylmalate/(R)-2-methylmalate dehydratase large subunit: O3M_21090; 3-isopropylmalate/(R)-2-methylmalate dehydratase small subunit: leuD.
(4) D-erythro-3-Methylmalate <=> 2-Oxobutanoate. 2-Oxobutanoate + CO2 + NADH + H+ <=> D-erythro-3-Methylmalate + NAD+ (R00994, EC 1.1.1.85). Catalysed by 3-isopropylmalate dehydrogenase: O3M_21085.

[Reaction sequence 94 (genes listed for only part of it)]
(1) L-Methionine <=> S-Adenosyl-L-methionine. Orthophosphate + Diphosphate + S-Adenosyl-L-methionine <=> ATP + L-Methionine + H2O (R00177, EC 2.5.1.6). Catalysed by S-adenosylmethionine synthetase: O3M_04785.
(2) S-Adenosyl-L-methionine <=> S-Adenosyl-L-homocysteine. Reaction R10404. No gene is listed for this step.
(3) S-Adenosyl-L-homocysteine <=> S-Ribosyl-L-homocysteine. S-Adenosyl-L-homocysteine + H2O <=> S-Ribosyl-L-homocysteine + Adenine (R00194, EC 3.2.2.9). Catalysed by adenosylhomocysteine nucleosidase: O3M_20665.
(4) S-Ribosyl-L-homocysteine <=> L-Homocysteine. S-Ribosyl-L-homocysteine <=> (S)-4,5-Dihydroxypentane-2,3-dione + L-Homocysteine (R01291, EC 4.4.1.21). Catalysed by S-ribosylhomocysteine lyase: O3M_06165.
(5) L-Homocysteine <=> L-Cystathionine. Reaction R10305. No gene is listed for this step.
(6) L-Cystathionine <=> L-Cysteine. Reaction R01001. No gene is listed for this step.

[Reaction sequence 95 (genes listed for only part of it)]
(1) 6-Sulfo-beta-D-quinovose <=> 6-Deoxy-6-sulfo-D-fructose. Reaction R10765. No gene is listed for this step.
(2) 6-Deoxy-6-sulfo-D-fructose <=> 6-Deoxy-6-sulfo-D-fructose 1-phosphate. ATP + 6-Deoxy-6-sulfo-D-fructose <=> ADP + 6-Deoxy-6-sulfo-D-fructose 1-phosphate (R10970, EC 2.7.1.184). Catalysed by sulfofructose kinase: O3M_24420.
(3) 6-Deoxy-6-sulfo-D-fructose 1-phosphate <=> (2S)-3-Sulfolactaldehyde. 6-Deoxy-6-sulfo-D-fructose 1-phosphate <=> Glycerone phosphate + (2S)-3-Sulfolactaldehyde (R10760, EC 4.1.2.57). Catalysed by sulfofructosephosphate aldolase: O3M_24410.
(4) (2S)-3-Sulfolactaldehyde <=> (2S)-2,3-Dihydroxypropane-1-sulfonate. (2S)-2,3-Dihydroxypropane-1-sulfonate + NAD+ <=> (2S)-3-Sulfolactaldehyde + NADH + H+ (R10719, EC 1.1.1.373). Catalysed by 4-hydroxybutyrate dehydrogenase / sulfolactaldehyde 3-reductase: O3M_24415.

[Reaction sequence 96 (genes listed for only part of it)]
(1) Sedoheptulose 7-phosphate <=> D-glycero-alpha-D-manno-Heptose 7-phosphate (R09769, EC 5.3.1.28). Catalysed by D-sedoheptulose 7-phosphate isomerase: gmhA.
(2) D-glycero-alpha-D-manno-Heptose 7-phosphate <=> D-glycero-alpha-D-manno-Heptose 1,7-bisphosphate. Reaction R09770. No gene is listed for this step.
(3) D-glycero-alpha-D-manno-Heptose 1,7-bisphosphate <=> D-glycero-alpha-D-manno-Heptose 1-phosphate. D-glycero-alpha-D-manno-Heptose 1,7-bisphosphate + H2O <=> D-glycero-alpha-D-manno-Heptose 1-phosphate + Orthophosphate (R09771, EC 3.1.3.83). Catalysed by D-glycero-D-manno-heptose 1,7-bisphosphate phosphatase: O3M_20455.
(4) D-glycero-alpha-D-manno-Heptose 1-phosphate <=> GDP-D-glycero-alpha-D-manno-heptose. Reaction R09772. No gene is listed for this step.

[Further reactions]
* 3-Hydroxypropionyl-CoA <=> Propenoyl-CoA. 3-Hydroxypropionyl-CoA <=> Propenoyl-CoA + H2O (R03045, EC 4.2.1.17). Catalysed by enoyl-CoA hydratase: O3M_13480; 3-hydroxyacyl-CoA dehydrogenase / enoyl-CoA hydratase / 3-hydroxybutyryl-CoA epimerase: fadJ; 3-hydroxyacyl-CoA dehydrogenase / enoyl-CoA hydratase / 3-hydroxybutyryl-CoA epimerase / enoyl-CoA isomerase: fadB.
* Propenoyl-CoA <=> Propanoyl-CoA. Propanoyl-CoA + NADP+ <=> Propenoyl-CoA + NADPH + H+ (R00919, EC 1.3.1.-). Catalysed by acrylyl-CoA reductase (NADPH): O3M_02745.
* (R)-Methylmalonyl-CoA <=> Succinyl-CoA (R00833, EC 5.4.99.2). Catalysed by methylmalonyl-CoA mutase: O3M_04930, O3M_04935.
* 2-Hydroxymuconate <=> gamma-Oxalocrotonate (R03966, EC 5.3.2.6). Catalysed by 4-oxalocrotonate tautomerase: O3M_13155.
* 2-Hydroxy-5-methyl-cis,cis-muconate <=> 2-Oxo-5-methyl-cis-muconate (R05389, EC 5.3.2.6). Catalysed by 4-oxalocrotonate tautomerase: O3M_13155.
* 3-Oxo-OPC8-CoA <=> OPC6-CoA. OPC6-CoA + Acetyl-CoA <=> CoA + 3-Oxo-OPC8-CoA (R07891, EC 2.3.1.16). Catalysed by acetyl-CoA acyltransferase: fadI, fadA.
* 3-Oxo-OPC6-CoA <=> OPC4-CoA. OPC4-CoA + Acetyl-CoA <=> CoA + 3-Oxo-OPC6-CoA (R07895, EC 2.3.1.16). Catalysed by acetyl-CoA acyltransferase: fadI, fadA.
* 3-Oxo-OPC4-CoA <=> (+)-7-Isojasmonic acid CoA. (+)-7-Isojasmonic acid CoA + Acetyl-CoA <=> CoA + 3-Oxo-OPC4-CoA (R07899, EC 2.3.1.16). Catalysed by acetyl-CoA acyltransferase: fadI, fadA.
* 2-Oxoglutarate <=> L-Glutamate. L-Glutamate + NADP+ + H2O <=> 2-Oxoglutarate + Ammonia + NADPH + H+ (R00248, EC 1.4.1.13, 1.4.1.4). Catalysed by glutamate dehydrogenase (NADP+): O3M_11135; glutamate synthase (NADPH) large chain: gltB (O3M_02925); glutamate synthase (NADPH) small chain: gltD (O3M_02920).
* 5'-Methylthioadenosine <=> 5-Methylthio-D-ribose. 5'-Methylthioadenosine + H2O <=> Adenine + 5-Methylthio-D-ribose (R01401, EC 3.2.2.9). Catalysed by adenosylhomocysteine nucleosidase: O3M_20665.
* 5'-Methylthioadenosine <=> S-Methyl-5-thio-D-ribose 1-phosphate. 5'-Methylthioadenosine + Orthophosphate <=> Adenine + S-Methyl-5-thio-D-ribose 1-phosphate (R01402, EC 2.4.2.28). Catalysed by purine-nucleoside/S-methyl-5'-thioadenosine phosphorylase / adenosine deaminase: O3M_06500.
* 4-Methylthio-2-oxobutanoic acid <=> L-Methionine. 4-Methylthio-2-oxobutanoic acid + L-Glutamate <=> L-Methionine + 2-Oxoglutarate (R07396, EC 2.6.1.57). Catalysed by aromatic-amino-acid transaminase: O3M_23505.
* trans-Anhydromevalonate 5-phosphate <=> Isopentenyl phosphate. trans-Anhydromevalonate 5-phosphate <=> Isopentenyl phosphate + CO2 (R12895, EC 4.1.1.126). Catalysed by flavin prenyltransferase: O3M_05880, O3M_07890.
* L-Lysine <=> D-Lysine (R00460, EC 5.1.1.10). Catalysed by amino-acid racemase: O3M_05355.
* 2-Oxoadipate <=> (R)-2-Hydroxyglutarate. 2-Oxoadipate + Oxygen <=> (R)-2-Hydroxyglutarate + CO2 (R13011, EC 1.13.11.93). Catalysed by 2-oxoadipate dioxygenase/decarboxylase: O3M_13350.
* (R)-2-Hydroxyglutarate <=> 2-Oxoglutarate (R13036, EC 1.1.-.-). Catalysed by (R)-2-hydroxyglutarate dehydrogenase: O3M_11765.
* Hydrogenobyrinate a,c diamide <=> Cob(II)yrinate a,c diamide. Hydrogenobyrinate a,c diamide + Cobalt ion + ATP + H2O <=> Cob(II)yrinate a,c diamide + Orthophosphate + ADP + H+ (R05227, EC 6.6.1.2). Catalysed by cobaltochelatase CobS: O3M_25964.
* Hydroxypyruvate <=> D-Glycerate. D-Glycerate + NAD+ <=> Hydroxypyruvate + NADH + H+ (R01388, EC 1.1.1.81). Catalysed by glyoxylate/hydroxypyruvate/2-ketogluconate reductase: O3M_01125; glyoxylate/hydroxypyruvate reductase: ghrA (O3M_15365).
* D-Glycerate <=> 2-Phospho-D-glycerate. D-Glycerate + ATP <=> 2-Phospho-D-glycerate + ADP (R08572, EC 2.7.1.165). Catalysed by glycerate 2-kinase: O3M_03365, O3M_18905.
* 2-Phosphoglycolate <=> Glycolate. 2-Phosphoglycolate + H2O <=> Glycolate + Orthophosphate (R01334, EC 3.1.3.18). Catalysed by phosphoglycolate phosphatase: O3M_02190.
* Glycolate + Oxygen <=> Glyoxylate + Hydrogen peroxide (R00475, EC 1.1.3.15). Catalysed by glycolate dehydrogenase FAD-linked subunit: O3M_04095; glycolate dehydrogenase FAD-binding subunit: glcE (O3M_04100); glycolate dehydrogenase iron-sulfur subunit: glcF (O3M_04105).
* Hydroxypyruvate <=> D-Glycerate. D-Glycerate + NADP+ <=> Hydroxypyruvate + NADPH + H+ (R01392, EC 1.1.1.79, 1.1.1.81). Catalysed by glyoxylate/hydroxypyruvate/2-ketogluconate reductase: O3M_01125; glyoxylate/hydroxypyruvate reductase: ghrA.
* Uridine <=> alpha-D-Ribose 1-phosphate. Uridine + Orthophosphate <=> Uracil + alpha-D-Ribose 1-phosphate (R01876, EC 2.4.2.2, 2.4.2.3). Catalysed by uridine phosphorylase: O3M_24620; purine/pyrimidine-nucleoside phosphorylase: O3M_19540.
* D-Ribulose 1-phosphate <=> Glycerone phosphate. D-Ribulose 1-phosphate <=> Glycerone phosphate + Glycolaldehyde (R12696, EC 4.1.2.17). Catalysed by L-fuculose-phosphate aldolase: O3M_05540.
* beta-D-Glucuronoside <=> D-Glucuronate. H2O + beta-D-Glucuronoside <=> D-Glucuronate + Alcohol (R01478, EC 3.2.1.31). Catalysed by beta-glucuronidase: O3M_12115.
* Xylitol <=> D-Xylulose. Xylitol + NAD+ <=> D-Xylulose + NADH + H+ (R01896, EC 1.1.1.14). Catalysed by L-iditol 2-dehydrogenase: O3M_11060.
* D-Xylulose <=> D-Xylulose 5-phosphate. ATP + D-Xylulose <=> ADP + D-Xylulose 5-phosphate (R01639, EC 2.7.1.17). Catalysed by xylulokinase: O3M_01070.
* (GlcA)2 (GlcNAc)1 (S)1 <=> (GlcA)1 (GlcNAc)1 (S)1. G13040 + H2O <=> G09660 + D-Glucuronate (R07818, EC 3.2.1.31). Catalysed by beta-glucuronidase: O3M_12115.
* 3,4-Dihydroxy-L-phenylalanine <=> 4,5-seco-Dopa. 3,4-Dihydroxy-L-phenylalanine + Oxygen <=> 4,5-seco-Dopa (R08836, EC 1.13.11.-). Catalysed by 4,5-DOPA dioxygenase extradiol: O3M_03790.
* Coproporphyrin III <=> Fe-coproporphyrin III. Fe-coproporphyrin III + 2 H+ <=> Coproporphyrin III + Fe2+ (R11329, EC 4.99.1.9). Catalysed by protoporphyrin/coproporphyrin ferrochelatase: hemH.
* L-Leucine <=> 4-Methyl-2-oxopentanoate. L-Leucine + 2-Oxoglutarate <=> 4-Methyl-2-oxopentanoate + L-Glutamate (R01090, EC 2.6.1.42). Catalysed by branched-chain amino acid aminotransferase: O3M_24935.
* Oxaloacetate <=> L-Aspartate. L-Aspartate + 2-Oxoglutarate <=> Oxaloacetate + L-Glutamate (R00355, EC 2.6.1.1). Catalysed by aspartate aminotransferase: O3M_16680.
* Pyruvate <=> L-Alanine. L-Alanine + 2-Oxoglutarate <=> Pyruvate + L-Glutamate (R00258, EC 2.6.1.2). Catalysed by alanine-synthesizing transaminase: O3M_08000.
* N-Acetyl-L-citrulline <=> L-Citrulline. N-Acetyl-L-citrulline + H2O <=> Acetate + L-Citrulline (R09107, EC 3.5.1.16). Catalysed by acetylornithine deacetylase: O3M_23965.
* Anthraniloyl-CoA <=> 2-Methylquinolin-4-ol. Anthraniloyl-CoA + 2 Malonyl-CoA <=> 2-Methylquinolin-4-ol + 3 CO2 + 3 CoA (R12049, EC 2.3.1.-). Catalysed by acyl carrier protein: O3M_04070, O3M_15065.
* Indoleglycerol phosphate <=> Indole. Indoleglycerol phosphate <=> Indole + D-Glyceraldehyde 3-phosphate (R02340, EC 4.2.1.20). Catalysed by tryptophan synthase alpha chain: trpA; tryptophan synthase beta chain: O3M_14015.
* Acetate <=> Acetyl-CoA. ATP + Acetate + CoA <=> AMP + Diphosphate + Acetyl-CoA (R00235, EC 6.2.1.1). Catalysed by acetyl-CoA synthetase: O3M_23425.
* CO2 <=> Formate. CO2 + Hydrogen <=> Formate (R12754, EC 1.17.98.5). Catalysed by formate dehydrogenase (hydrogenase) / hydrogen-dependent carbon dioxide reductase: O3M_23370, O3M_23375.
* 5,10-Methylenetetrahydrofolate <=> 5-Methyltetrahydrofolate. 5-Methyltetrahydrofolate + NAD+ <=> 5,10-Methylenetetrahydrofolate + NADH + H+ (R07168, EC 1.5.1.54). Catalysed by methylenetetrahydrofolate reductase (NADH): metF (O3M_24045).
* Thiamin monophosphate <=> Thiamine. Thiamin monophosphate + H2O <=> Thiamine + Orthophosphate (R02135, EC 3.1.3.1, 3.1.3.100). Catalysed by alkaline phosphatase: O3M_19580; ribosome biogenesis GTPase / thiamine phosphate phosphatase: O3M_22730.
* 5-Hydroxyisourate <=> 5-Hydroxy-2-oxo-4-ureido-2,5-dihydro-1H-imidazole-5-carboxylate. 5-Hydroxyisourate + H2O <=> 5-Hydroxy-2-oxo-4-ureido-2,5-dihydro-1H-imidazole-5-carboxylate (R06601, EC 3.5.2.17). Catalysed by 5-hydroxyisourate hydrolase: O3M_09725.
* (S)-Allantoin <=> Allantoate. (S)-Allantoin + H2O <=> Allantoate (R02425, EC 3.5.2.5). Catalysed by allantoinase: O3M_18915.
* L-Threonine <=> 2-Oxobutanoate. L-Threonine <=> 2-Oxobutanoate + Ammonia (R00996, EC 4.3.1.19). Catalysed by threonine dehydratase: O3M_03395, O3M_24925.
* 7,8-Dihydroneopterin 3'-triphosphate <=> 6-Pyruvoyltetrahydropterin. 7,8-Dihydroneopterin 3'-triphosphate <=> 6-Pyruvoyltetrahydropterin + Triphosphate (R04286, EC 4.2.3.12). Catalysed by 6-pyruvoyltetrahydropterin/6-carboxytetrahydropterin synthase: O3M_05740.
* N-Acetyl-D-mannosamine <=> N-Acetyl-D-mannosamine 6-phosphate. ATP + N-Acetyl-D-mannosamine <=> ADP + N-Acetyl-D-mannosamine 6-phosphate (R02705, EC 2.7.1.60). Catalysed by N-acylmannosamine kinase: O3M_02900.
* N-Acetyl-D-mannosamine 6-phosphate <=> N-Acetylneuraminate 9-phosphate. N-Acetylneuraminate 9-phosphate + Orthophosphate <=> N-Acetyl-D-mannosamine 6-phosphate + Phosphoenolpyruvate + H2O (R04435, EC 2.5.1.56). Catalysed by N-acetylneuraminate synthase: O3M_09195.
* Ammonia <=> L-Glutamine. ATP + L-Glutamate + Ammonia <=> ADP + Orthophosphate + L-Glutamine (R00253, EC 6.3.1.2). Catalysed by glutamine synthetase: glnA (O3M_24450).
* (2R)-3-Sulfolactate <=> 3-Sulfopyruvate. (2R)-3-Sulfolactate + NAD+ <=> 3-Sulfopyruvate + NADH + H+ (R07136, EC 1.1.1.37). Catalysed by malate dehydrogenase: O3M_02830.
* O-Phospho-L-homoserine <=> L-Threonine. O-Phospho-L-homoserine + H2O <=> L-Threonine + Orthophosphate (R01466, EC 4.2.3.1). Catalysed by threonine synthase: O3M_21420.
* Palmitoyl-CoA <=> 3-Dehydrosphinganine. Palmitoyl-CoA + L-Serine <=> 3-Dehydrosphinganine + CoA + CO2 (R01281, EC 2.3.1.50). Catalysed by serine palmitoyltransferase: O3M_04065.
* Reduced FMN <=> FMN. Reduced FMN + NAD+ <=> FMN + NADH + H+ (R05705, EC 1.5.1.41). Catalysed by NAD(P)H-flavin reductase: fre (O3M_24565).
* 1-Dephospho-KDO2-lipid A <=> 1-PEtN-KDO2-lipid A. Phosphatidylethanolamine + 1-Dephospho-KDO2-lipid A <=> Diacylglycerol + 1-PEtN-KDO2-lipid A (R12202, EC 2.7.8.43). Catalysed by lipid A ethanolaminephosphotransferase: O3M_23225.
* L-Serine <=> Pyruvate. L-Serine <=> Pyruvate + Ammonia (R00220, EC 4.3.1.17, 4.3.1.19). Catalysed by L-serine dehydratase: O3M_03420, O3M_05555, O3M_10850; threonine dehydratase: O3M_03395, O3M_24925.
* 8-Amino-7-(carboxyamino)nonanoate <=> Dethiobiotin. 8-Amino-7-(carboxyamino)nonanoate + ATP <=> Dethiobiotin + ADP + Orthophosphate (R12934, EC 6.3.3.3). Catalysed by dethiobiotin synthetase: O3M_12240, bioD.
* Decaprenol phosphate + UDP-N-acetyl-D-glucosamine <=> GlcNAc-pyrophosphoryldecaprenol. UDP-N-acetyl-D-glucosamine + Decaprenol phosphate <=> UMP + GlcNAc-pyrophosphoryldecaprenol (R12075, EC 2.7.8.35). Catalysed by UDP-GlcNAc:undecaprenyl-phosphate/decaprenyl-phosphate GlcNAc-1-phosphate transferase: O3M_24865.
* S-Adenosyl-L-methionine <=> S-Adenosyl-L-homocysteine. S-Adenosyl-L-methionine + DNA cytosine <=> S-Adenosyl-L-homocysteine + 5-Methylcytosine in DNA (R04858, EC 2.1.1.37). Catalysed by DNA (cytosine-5)-methyltransferase 1: O3M_09790.
* 1D-myo-Inositol 3-phosphate <=> myo-Inositol. 1D-myo-Inositol 3-phosphate + H2O <=> myo-Inositol + Orthophosphate (R01187, EC 3.1.3.25). Catalysed by myo-inositol-1(or 4)-monophosphatase: O3M_06795.
* 6-Phospho-D-gluconate <=> 2-Dehydro-3-deoxy-6-phospho-D-gluconate. 6-Phospho-D-gluconate <=> 2-Dehydro-3-deoxy-6-phospho-D-gluconate + H2O (R02036, EC 4.2.1.12). Catalysed by phosphogluconate dehydratase: O3M_10655.
* (S)-Malate <=> Pyruvate + CO2. (S)-Malate + NADP+ <=> Pyruvate + CO2 + NADPH + H+ (R00216, EC 1.1.1.40). Catalysed by malate dehydrogenase (oxaloacetate-decarboxylating)(NADP+): O3M_07180.
* sn-Glycerol 3-phosphate <=> 1-Acyl-sn-glycerol 3-phosphate. sn-Glycerol 3-phosphate + Acyl-CoA <=> 1-Acyl-sn-glycerol 3-phosphate + CoA (R00851, EC 2.3.1.15). Catalysed by glycerol-3-phosphate O-acyltransferase: O3M_23570.
* 1-Acyl-sn-glycerol 3-phosphate <=> Phosphatidate. Phosphatidate + CoA <=> 1-Acyl-sn-glycerol 3-phosphate + Acyl-CoA (R02241, EC 2.3.1.51). Catalysed by 1-acyl-sn-glycerol-3-phosphate acyltransferase: O3M_03875.
* (S)-1-Pyrroline-5-carboxylate <=> L-Proline. L-Proline + NAD+ <=> (S)-1-Pyrroline-5-carboxylate + NADH + H+ (R01248, EC 1.5.1.2). Catalysed by pyrroline-5-carboxylate reductase: O3M_19565.
* 1,6-Anhydro-N-acetyl-beta-muramate <=> N-Acetylmuramic acid 6-phosphate. ATP + 1,6-Anhydro-N-acetyl-beta-muramate + H2O <=> ADP + N-Acetylmuramic acid 6-phosphate (R12755, EC 2.7.1.170). Catalysed by anhydro-N-acetylmuramic acid kinase: anmK (O3M_11995).
* Prephenate <=> L-Arogenate. Oxaloacetate + L-Arogenate <=> L-Aspartate + Prephenate (R01731, EC 2.6.1.57). Catalysed by aromatic-amino-acid transaminase: O3M_23505.
* alpha-D-Glucose 6-phosphate <=> D-Glucose 1-phosphate. D-Glucose 1-phosphate <=> alpha-D-Glucose 6-phosphate (R00959, EC 5.4.2.2). Catalysed by phosphoglucomutase: O3M_18175.
* Pectin <=> Pectate. Pectin + n H2O <=> n Methanol + Pectate (R02362, EC 3.1.1.11). Catalysed by pectinesterase: O3M_17790.
* L-Ornithine <=> D-Ornithine (R00672, EC 5.1.1.10). Catalysed by amino-acid racemase: O3M_05355.
* L-Arogenate <=> L-Phenylalanine. L-Arogenate <=> L-Phenylalanine + H2O + CO2 (R00691, EC 4.2.1.51). Catalysed by chorismate mutase / prephenate dehydratase: pheA.
* N-Acetyl-D-glucosamine <=> N-Acetyl-D-glucosamine 6-phosphate. ATP + N-Acetyl-D-glucosamine <=> ADP + N-Acetyl-D-glucosamine 6-phosphate (R01201, EC 2.7.1.59). Catalysed by N-acetylglucosamine kinase: O3M_14940.
* L-Ornithine <=> Putrescine. L-Ornithine <=> Putrescine + CO2 (R00670, EC 4.1.1.17). Catalysed by ornithine decarboxylase: O3M_04665, O3M_18165.
* Hexadecanoic acid <=> Palmitoyl-CoA. ATP + Hexadecanoic acid + CoA <=> AMP + Palmitoyl-CoA + Diphosphate (R01280, EC 6.2.1.3). Catalysed by long-chain-fatty-acid---CoA ligase: O3M_10895.
* Ubiquinone + NADH + H+ => Ubiquinol + NAD+. Ubiquinone + NADH + H+ + 4 H+ <=> Ubiquinol + NAD+ + 4 H+ (R11945, EC 7.1.1.2). Catalysed by NADH-quinone oxidoreductase subunit A: O3M_08010; NADH-quinone oxidoreductase subunit B: O3M_08015; NADH-quinone oxidoreductase subunit E: O3M_08025; NADH-quinone oxidoreductase subunit F: O3M_08030; NADH-quinone oxidoreductase subunit G: O3M_08035; NADH-quinone oxidoreductase subunit H: O3M_08040; NADH-quinone oxidoreductase subunit I: O3M_08045; NADH-quinone oxidoreductase subunit J: O3M_08050; NADH-quinone oxidoreductase subunit K: O3M_08055; NADH-quinone oxidoreductase subunit L: O3M_08060; NADH-quinone oxidoreductase subunit M: O3M_08065; NADH-quinone oxidoreductase subunit N: O3M_08070; NADH-quinone oxidoreductase subunit C/D: O3M_08020.
* D-Ribose 5-phosphate <=> 5-Phospho-alpha-D-ribose 1-diphosphate. ATP + D-Ribose 5-phosphate <=> AMP + 5-Phospho-alpha-D-ribose 1-diphosphate (R01049, EC 2.7.6.1). Catalysed by ribose-phosphate pyrophosphokinase: O3M_14595.
* 2-Oxoadipate <=> Glutaryl-CoA. 2-Oxoadipate + CoA + NAD+ <=> Glutaryl-CoA + CO2 + NADH + H+ (R01933, EC 1.2.1.-). Catalysed by dihydrolipoyl dehydrogenase: O3M_20885; 2-oxoglutarate dehydrogenase E2 component (dihydrolipoamide succinyltransferase): O3M_17990.
* Malonyl-[acyl-carrier protein] + Hexadecanoyl-[acp] <=> 3-Oxostearoyl-[acp]. Hexadecanoyl-[acp] + Malonyl-[acyl-carrier protein] <=> 3-Oxostearoyl-[acp] + Acyl-carrier protein + CO2 (R07762, EC 2.3.1.179, 2.3.1.41). Catalysed by 3-oxoacyl-[acyl-carrier-protein] synthase I: O3M_07830; 3-oxoacyl-[acyl-carrier-protein] synthase II: O3M_15060.
* 3-Oxostearoyl-[acp] <=> (3R)-3-Hydroxyoctadecanoyl-[acyl-carrier protein]. 3-Oxostearoyl-[acp] + NADPH + H+ <=> (3R)-3-Hydroxyoctadecanoyl-[acyl-carrier protein] + NADP+ (R07763, EC 1.1.1.100). Catalysed by 3-oxoacyl-[acyl-carrier protein] reductase: fabG.
* (3R)-3-Hydroxyoctadecanoyl-[acyl-carrier protein] <=> (2E)-Octadecenoyl-[acp]. (3R)-3-Hydroxyoctadecanoyl-[acyl-carrier protein] <=> (2E)-Octadecenoyl-[acp] + H2O (R07764, EC 2.3.1.-, 4.2.1.-). Catalysed by 3-hydroxyacyl-[acyl-carrier-protein] dehydratase: fabZ.
* (2E)-Octadecenoyl-[acp] <=> Octadecanoyl-[acyl-carrier protein]. (2E)-Octadecenoyl-[acp] + NADH + H+ <=> Octadecanoyl-[acyl-carrier protein] + NAD+ (R07765, EC 1.3.1.9). Catalysed by enoyl-[acyl-carrier protein] reductase I: O3M_13865.
* Octanoic acid <=> [Lipoyl-carrier protein E2]-N6-octanoyl-L-lysine. ATP + Octanoic acid + Lipoyl-carrier protein E2 <=> [Lipoyl-carrier protein E2]-N6-octanoyl-L-lysine + AMP + Diphosphate (R12429, EC 6.3.1.20). Catalysed by lipoate---protein ligase: lplA (O3M_21515).
* Retinol <=> Retinal. Retinol + NAD+ <=> Retinal + NADH + H+ (R02124, EC 1.1.1.1). Catalysed by S-(hydroxymethyl)glutathione dehydrogenase / alcohol dehydrogenase: O3M_19680; alcohol dehydrogenase, propanol-preferring: O3M_13070.
* CoA <=> Acyl-carrier protein. CoA + Apo-[acyl-carrier protein] <=> Adenosine 3',5'-bisphosphate + Acyl-carrier protein (R01625, EC 2.7.8.7, 2.7.8.-). Catalysed by holo-[acyl-carrier protein] synthase: acpS (O3M_06640); enterobactin synthetase component D / holo-[acyl-carrier protein] synthase: O3M_18660; 4'-phosphopantetheinyl transferase: O3M_01725.
* Acyl-carrier protein <=> Pantetheine 4'-phosphate. Acyl-carrier protein + H2O <=> Pantetheine 4'-phosphate + Apo-[acyl-carrier protein] (R01623, EC 3.1.4.14). Catalysed by acyl carrier protein phosphodiesterase: O3M_19480.
* Pantetheine 4'-phosphate <=> Dephospho-CoA. Dephospho-CoA + H2O <=> Pantetheine 4'-phosphate + AMP (R03036, EC 3.6.1.9). Catalysed by nucleoside triphosphate diphosphatase: mazG (O3M_05650).
* Acetoacetyl-CoA <=> Acetoacetate. Acetoacetyl-CoA + Acetate <=> Acetoacetate + Acetyl-CoA (R01359, EC 2.8.3.8). Catalysed by acetate CoA-transferase: O3M_11730.
* Acetoacetyl-CoA <=> (S)-3-Hydroxybutanoyl-CoA. (S)-3-Hydroxybutanoyl-CoA + NADP+ <=> Acetoacetyl-CoA + NADPH + H+ (R01976, EC 1.1.1.157). Catalysed by 3-hydroxybutyryl-CoA dehydrogenase: O3M_13470.
* (S)-3-Hydroxybutanoyl-CoA <=> (R)-3-Hydroxybutanoyl-CoA (R03276, EC 5.1.2.3). Catalysed by 3-hydroxyacyl-CoA dehydrogenase / enoyl-CoA hydratase / 3-hydroxybutyryl-CoA epimerase: fadJ; 3-hydroxyacyl-CoA dehydrogenase / enoyl-CoA hydratase / 3-hydroxybutyryl-CoA epimerase / enoyl-CoA isomerase: fadB.

The pathway described above: Metabolic pathways - Escherichia coli O104:H4 2009EL-2050 (EAEC)
KEGG pathway esm01100
